One subsystem of AGORA2 Cutibacterium acnes HL110PA2, a genome-scale metabolic model of Cutibacterium acnes HL110PA2, version 2.01: 4 reactions and 6 genes.

1. Diphosphomevalonate Decarboxylase, Cytosol
   (R)-5-Diphosphomevalonate + ATP → ADP + CO2 + Isopentenyl diphosphate + phosphate  (cytosol)
   Genes: WP_002519989.1

2. Isopentenyl-Diphosphate D-Isomerase, EC 5.3.3.2
   Isopentenyl diphosphate ⇌ Dimethylallyl diphosphate  (cytosol)
   Genes: WP_002516279.1 or HMPREF9576_RS09125

3. (2E,6E)-farnesyl-diphosphate diphosphate-lyase(alpha-farnesene-forming)
   Farnesyl diphosphate ⇌ alpha-Farnesene + Diphosphate  (cytosol)
   Genes: WP_002517990.1 or HMPREF9576_RS03145

4. Mevalonate Kinase (ATP) Cytosol
   ATP + (R)-mevalonate → (R)-5-phosphonatomevalonate(3-) + ADP + H+  (cytosol)
   Genes: HMPREF9576_RS12025

Subsystem: Squalene and cholesterol synthesis